210007.7 (emmamglass/PATHGENN): Transport
Organism: Streptococcus mutans UA159
42 reactions.
The model file names no subsystems; reactions are grouped by the subsystem or pathway that their identifiers have in BiGG, VMH, KEGG or MetaCyc, so a group may be only a fragment of its pathway.

1. Thiamine transport via diffusion (extracellular to periplasm) (rxn09300_c)
   Thiamin [extracellular] <=> Thiamin [cytosol]

2. Pyridoxine active transporter (COG3601_c)
   Pyridoxol [extracellular] + H2O [cytosol] + ATP [cytosol] => ADP [cytosol] + Phosphate [cytosol] + H+ [cytosol] + Pyridoxol [cytosol]

3. Cotransport of L-leucine and H+ (rxn46214_c)
   2 H+ [extracellular] + 2 L-Leucine [extracellular] <=> 2 H+ [cytosol] + 2 L-Leucine [cytosol]

4. Tetrathionate Reductase (rxn13752_c)
   Tetrathionate [extracellular] + methymenaquinol 7 [extracellular] <=> methylmenaquinone 7 [cytosol] + 2 H2S2O3 [cytosol]

5. Trithionate Reductase (rxn30532_c)
   Ubiquinol-8 [extracellular] + Trithionate [extracellular] <=> Sulfite [cytosol] + H2S2O3 [cytosol] + Ubiquinone-8 [cytosol]

6. sulfate transport exchange via proton symport (rxn10604_c)
   H+ [extracellular] + Sulfite [extracellular] <=> H+ [cytosol] + Sulfite [cytosol]

7. Sulfite Reductase (methylmenaquinone) (rxn13746_c)
   Sulfite [extracellular] + 3 methymenaquinol 7 [extracellular] <=> 3 H2O [cytosol] + H2S [cytosol] + 3 methylmenaquinone 7 [cytosol]

8. Folate Transport (Plasma Membrane) (rxn29888_c)
   Folate [extracellular] <=> Folate [cytosol]

9. Rxnbwi-115367.Ce (rxn05166_c)
   Co2+ [extracellular] + H2O [extracellular] + ATP [cytosol] <=> ADP [cytosol] + Phosphate [cytosol] + H+ [cytosol] + Co2+ [cytosol]

10. Trans-Rxnbwi-115362.Ce.Maizeexp.Val_Val (rxn05245_c)
   L-Valine [extracellular] <=> L-Valine [cytosol]

11. sulfate transport via sodium symport (rxn12811_c)
   Sulfate [extracellular] + 2 Na+ [extracellular] <=> 2 Na+ [cytosol] + Sulfate [cytosol]

12. Trans-Rxnavi-26433.Ce.Brachyexp.2-Deoxyribose_2-Deoxyribose (rxn29369_c)
   Thyminose [extracellular] <=> Thyminose [cytosol]

13. Monosaccharide-Transporting Atpase (rxn05549_c), EC 3.6.3.17
   Thyminose [extracellular] + H2O [extracellular] + ATP [cytosol] => ADP [cytosol] + Phosphate [cytosol] + H+ [cytosol] + Thyminose [cytosol]

14. manganese transport in via permease (no H+) (rxn08947_c)
   Mn2+ [extracellular] <=> Mn2+ [cytosol]

15. Cotransport of L-histidine and H+ (rxn44825_c)
   2 H+ [extracellular] + 2 L-Histidine [extracellular] <=> 2 H+ [cytosol] + 2 L-Histidine [cytosol]

16. tryptophan uptake (rxn05222_c)
   L-Tryptophan [extracellular] <=> L-Tryptophan [cytosol]

17. magnesium transport in/out via permease (no H+) (rxn05616_c), EC 1.A.35.-.-
   Mg [extracellular] <=> Mg [cytosol]

18. TRANS-RXN0-240.cp (rxn29122_c)
   BIOT [extracellular] <=> BIOT [cytosol]

19. deoxyuridine transport via diffusion (extracellular to periplasm) (rxn08377_c)
   Deoxyuridine [extracellular] <=> Deoxyuridine [cytosol]

20. Cotransport of L-phenylalanine and H+ (rxn40745_c)
   2 L-Phenylalanine [extracellular] + 2 H+ [extracellular] <=> 2 L-Phenylalanine [cytosol] + 2 H+ [cytosol]

21. Nicotinamide Transport (rxn10867_c)
   Nicotinamide [extracellular] <=> Nicotinamide [cytosol]

22. ATP phosphohydrolase (polar-amino-acid-importing) (rxn18579_c), EC 3.6.3.21
   L-Tyrosine [extracellular] + H2O [extracellular] + ATP [cytosol] => ADP [cytosol] + Phosphate [cytosol] + H+ [cytosol] + L-Tyrosine [cytosol]

23. Fructose-6-phosphate transport via phosphate antiport (periplasm) (rxn08431_c)
   D-fructose-6-phosphate [extracellular] + 2 Phosphate [extracellular] <=> 2 Phosphate [cytosol] + D-fructose-6-phosphate [cytosol]

24. D-Fructose 6-phosphate transport via proton symport (rxn12537_c)
   H+ [extracellular] + D-fructose-6-phosphate [extracellular] <=> H+ [cytosol] + D-fructose-6-phosphate [cytosol]

25. Cotransport of L-methionine and H+ (rxn47471_c)
   2 L-Methionine [extracellular] + 2 H+ [extracellular] <=> 2 L-Methionine [cytosol] + 2 H+ [cytosol]

26. Chloride/Proton Antiport (rxn08233_c)
   2 Cl- [extracellular] + H+ [extracellular] <=> H+ [cytosol] + 2 Cl- [cytosol]

27. Light_rxn_1 (rxn31584_c)
   2 NADPH [cytosol] + O2 [cytosol] + 14 H+ [cytosol] => 2 H2O [extracellular] + 2 NADP [cytosol] + 12 H+ [extracellular]

28. nitrite Reductase (Ubiquinole-8, periplasm) (rxn09018_c)
   H+ [extracellular] + Nitrite [extracellular] + 3 Ubiquinol-8 [extracellular] => 2 H2O [cytosol] + NH3 [cytosol] + 3 Ubiquinone-8 [cytosol]

29. inosine transport via diffusion (extracellular to periplasm) (rxn08754_c)
   Inosine [extracellular] <=> Inosine [cytosol]

30. - (rxn32502_c)
   L-Glutamate [extracellular] + L-Proline [extracellular] <=> L-Glutamate [cytosol] + L-Proline [cytosol]

31. Riboflavin permease (rxn05224_c)
   Riboflavin [extracellular] <=> Riboflavin [cytosol]

32. calcium (Ca+2) transport via diffusion (extracellular to periplasm) (rxn08186_c)
   Ca2+ [extracellular] <=> Ca2+ [cytosol]

33. sodium independent glutamine/arginine exchange (rxn27379_c)
   L-Arginine [extracellular] + L-Glutamine [extracellular] <=> L-Arginine [cytosol] + L-Glutamine [cytosol]

34. Cotransport of L-alanine and H+ (rxn47859_c)
   2 L-Alanine [extracellular] + 2 H+ [extracellular] <=> 2 L-Alanine [cytosol] + 2 H+ [cytosol]

35. Asparagine/Na+ symporter (rxn34491_c)
   L-Asparagine [extracellular] + Na+ [extracellular] <=> L-Asparagine [cytosol] + Na+ [cytosol]

36. Aspartate:Na+ symporter (rxn34357_c)
   L-Aspartate [extracellular] + Na+ [extracellular] <=> L-Aspartate [cytosol] + Na+ [cytosol]

37. L-Isoleucine Transport In Via Sodium Symport (rxn05241_c)
   L-Isoleucine [extracellular] + Na+ [extracellular] <=> L-Isoleucine [cytosol] + Na+ [cytosol]

38. Cotransport of L-glycine and H+ (rxn42058_c)
   2 Glycine [extracellular] + 2 H+ [extracellular] <=> 2 Glycine [cytosol] + 2 H+ [cytosol]

39. Cotransport of L-serine and H+ (rxn42988_c)
   2 L-Serine [extracellular] + 2 H+ [extracellular] <=> 2 L-Serine [cytosol] + 2 H+ [cytosol]

40. L-threonine  via sodium symport (periplasm) (rxn09306_c)
   L-Threonine [extracellular] + Na+ [extracellular] <=> L-Threonine [cytosol] + Na+ [cytosol]

41. L-Lysine Transport Out Via Proton Antiport Reversible (rxn05305_c)
   L-Lysine [extracellular] + H+ [extracellular] <=> L-Lysine [cytosol] + H+ [cytosol]

42. Cotransport of L-cysteine and H+ (rxn47074_c)
   2 H+ [extracellular] + 2 L-Cysteine [extracellular] <=> 2 H+ [cytosol] + 2 L-Cysteine [cytosol]